model_modified (SysBioChalmers/EnzymeConstrained_humanModels): Bile acid biosynthesis (part 1 of 2)
Organism: Homo sapiens
202 reactions and 95 genes.

1. HMR_1581, EC 1.14.13.17
   cholesterol + H+ + NADPH + O2 -> 7alpha-hydroxycholesterol + H2O + NADP+  (endoplasmic reticulum)
   Genes: CYP7A1
   Evidence: PMID 1591235, 2106520, 7288293

2. HMR_1584, EC 1.1.1.181
   7alpha-hydroxycholesterol + NAD+ -> 7alpha-hydroxycholest-4-en-3-one + H+ + NADH  (endoplasmic reticulum)
   Genes: HSD3B7

3. HMR_1589, EC 1.14.13.95
   7alpha-hydroxycholest-4-en-3-one + H+ + NADPH + O2 -> 7alpha,12alpha-dihydroxycholest-4-en-3-one + H2O + NADP+  (endoplasmic reticulum)
   Genes: CYP8B1
   Evidence: PMID 1591235, 6806291

4. HMR_1590, EC 1.14.13.95
   7alpha-hydroxycholest-4-en-3-one + H+ + NADH + O2 -> 7alpha,12alpha-dihydroxycholest-4-en-3-one + H2O + NAD+  (endoplasmic reticulum)
   Genes: CYP8B1

5. Cholest-5-Ene-3Beta, 7Alpha-Diol:NAD+ 3-Oxidoreductase Bile Acid Biosynthesis, EC 1.1.1.181
   25-hydroxycholesterol + NADP+ <-> 7alpha-hydroxycholest-4-en-3-one + H+ + NADPH  (endoplasmic reticulum)
   Genes: HSD3B7
   Evidence: PMID 12679481

6. HMR_1585, EC 1.1.1.181
   7alpha-hydroxycholesterol + NADP+ -> 7alpha-hydroxycholest-4-en-3-one + H+ + NADPH  (endoplasmic reticulum)
   Genes: HSD3B7
   Evidence: PMID 12679481

7. HMR_1595, EC 1.3.1.3, 1.3.99.6
   7alpha,12alpha-dihydroxycholest-4-en-3-one + H+ + NADPH -> 7alpha,12alpha-dihydroxy-5beta-cholestan-3-one + NADP+  (cytosol)
   Genes: AKR1D1
   Evidence: PMID 7508385

8. HMR_1598, EC 1.1.1.50
   7alpha,12alpha-dihydroxy-5beta-cholestan-3-one + H+ + NADH -> 5beta-cholestan-3alpha,7alpha,12alpha-triol + NAD+  (cytosol)
   Genes: AKR1C4
   Evidence: PMID 1591235, 3459552

9. HMR_1604, EC 1.14.13.15
   5beta-cholestan-3alpha,7alpha,12alpha-triol + H+ + NADPH + O2 -> 5beta-cholestane-3alpha,7alpha,12alpha,26-tetrol + H2O + NADP+  (cytosol)
   Genes: CYP27A1
   Evidence: PMID 1591235, 271969, 4026854, 7077149

10. HMR_1608, EC 1.14.13.15
   5beta-cholestane-3alpha,7alpha,12alpha,26-tetrol + NAD+ -> 3alpha,7alpha,12alpha-trihydroxy-5beta-cholestan-26-al + H+ + NADH  (cytosol)
   Genes: CYP27A1
   Evidence: PMID 1591235, 6338006

11. HMR_1611, EC 1.14.13.15
   3alpha,7alpha,12alpha-trihydroxy-5beta-cholestan-26-al + H2O + NAD+ -> 3alpha,7alpha,12alpha-trihydroxy-5beta-cholestanate + 2 H+ + NADH  (cytosol)
   Genes: CYP27A1
   Evidence: PMID 1591235, 5723340, 5914340

12. Cholate Coenzyme A Ligase, EC 6.2.1.7
   3alpha,7alpha,12alpha-trihydroxy-5beta-cholestanate + ATP + CoA -> 25(R)THCA-CoA + AMP + PPi  (cytosol)
   Genes: SLC27A5 or SLC27A2
   Evidence: PMID 10479480, 10749848, 11980911

13. Aldehyde Dehydrogenase (NAD+), EC 1.2.1.3
   3alpha,7alpha,12alpha-trihydroxy-5beta-cholestanate + 2 H+ + NADH <-> H2O + NAD+ + 3alpha,7alpha,12alpha-trihydroxy-5beta-cholestan-27-al  (cytosol)
   Genes: ALDH3A1 or ALDH9A1
   Evidence: PMID 1591235

14. HMR_1803, EC 1.14.13.15
   3alpha,7alpha,12alpha-trihydroxy-5beta-cholestan-26-al + H+ + NADH <-> 5beta-cholestane-3alpha,7alpha,12alpha,27-tetraol + NAD+  (cytosol)
   Genes: CYP27A1
   Evidence: PMID 9660774

15. HMR_1804, EC 1.14.13.-
   5beta-cholestane-3alpha,7alpha,12alpha,27-tetraol + H+ + NADPH + O2 -> 5beta-cholestane-3alpha,7alpha,12alpha,27,27-pentaol + H2O + NADP+  (cytosol)
   Genes: CYP2E1 or CYP27A1
   Evidence: PMID 9210654, 9660774

16. HMR_1599, EC 1.1.1.50, 1.1.1.213
   7alpha,12alpha-dihydroxy-5beta-cholestan-3-one + H+ + NADPH -> 5beta-cholestan-3alpha,7alpha,12alpha-triol + NADP+  (cytosol)
   Genes: AKR1C2 or AKR1C1 or AKR1C3 or AKR1C4
   Evidence: PMID 1591235, 3459552

17. HMR_1605, EC 1.14.13.15
   5beta-cholestan-3alpha,7alpha,12alpha-triol + H+ + NADPH + O2 -> 5beta-cholestane-3alpha,7alpha,12alpha,26-tetrol + H2O + NADP+  (mitochondria)
   Genes: CYP27A1
   Evidence: PMID 1708392, 2019602, 9660774

18. HMR_1609, EC 1.14.13.15
   5beta-cholestane-3alpha,7alpha,12alpha,26-tetrol + NAD+ -> 3alpha,7alpha,12alpha-trihydroxy-5beta-cholestan-26-al + H+ + NADH  (mitochondria)
   Genes: CYP27A1

19. HMR_1613, EC 1.14.13.15
   3alpha,7alpha,12alpha-trihydroxy-5beta-cholestan-26-al + NADH + O2 -> 3alpha,7alpha,12alpha-trihydroxy-5beta-cholestanate + H2O + NAD+  (mitochondria)
   Genes: CYP27A1

20. RE2626M
   3alpha,7alpha,12alpha-trihydroxy-5beta-cholestan-27-al + H2O + NADP+ <-> 3alpha,7alpha,12alpha-trihydroxy-5beta-cholestanate + 2 H+ + NADPH  (mitochondria)
   Genes: CYP27A1
   Evidence: PMID 9210654, 9660774

21. Aldehyde Dehydrogenase (NAD+), EC 1.2.1.3
   3alpha,7alpha,12alpha-trihydroxy-5beta-cholestanate + 2 H+ + NADH -> 3alpha,7alpha,12alpha-trihydroxy-5beta-cholestan-27-al + H2O + NAD+  (mitochondria)
   Genes: ALDH2 or ALDH1B1 or ALDH7A1
   Evidence: PMID 1591235

22. HMR_1806, EC 1.14.13.15
   3alpha,7alpha,12alpha-trihydroxy-5beta-cholestan-27-al + H+ + NADH <-> 5beta-cholestane-3alpha,7alpha,12alpha,27-tetraol + NAD+  (mitochondria)
   Genes: CYP27A1
   Evidence: PMID 9660774

23. HMR_1802, EC 1.14.13.-
   5beta-cholestan-3alpha,7alpha,12alpha-triol + H+ + NADPH + O2 <-> 5beta-cholestane-3alpha,7alpha,12alpha,27-tetraol + H2O + NADP+  (mitochondria)
   Genes: CYP2E1 or CYP27A1
   Evidence: PMID 9660774, 9210654

24. HMR_1805, EC 1.14.13.-
   5beta-cholestane-3alpha,7alpha,12alpha,27-tetraol + H+ + NADPH + O2 -> 5beta-cholestane-3alpha,7alpha,12alpha,27,27-pentaol + H2O + NADP+  (mitochondria)
   Genes: CYP2E1 or CYP27A1
   Evidence: PMID 9210654, 9660774

25. Cholestanetriol 26-Monooxygenase, EC 1.14.13.15
   3alpha,7alpha,12alpha-trihydroxy-5beta-cholestan-27-al + H2O <-> 5beta-cholestane-3alpha,7alpha,12alpha,27,27-pentaol  (mitochondria)
   Genes: CYP27A1
   Evidence: PMID 9210654, 9660774

26. RE2625M, EC 1.14.13.67
   5beta-cholestane-3alpha,7alpha,12alpha,26-tetrol + NAD+ <-> 3alpha,7alpha,12alpha-trihydroxy-5beta-cholestan-27-al + H+ + NADH  (mitochondria)
   Genes: CYP27A1
   Evidence: PMID 9660774

27. HMR_1614, EC 1.14.13.15
   3alpha,7alpha,12alpha-trihydroxy-5beta-cholestan-26-al + NADPH + O2 -> 3alpha,7alpha,12alpha-trihydroxy-5beta-cholestanate + H2O + NADP+  (mitochondria)
   Genes: CYP27A1
   Evidence: PMID 1708392, 9660774

28. HMR_1610, EC 1.14.13.15
   5beta-cholestane-3alpha,7alpha,12alpha,26-tetrol + NADP+ -> 3alpha,7alpha,12alpha-trihydroxy-5beta-cholestan-26-al + H+ + NADPH  (mitochondria)
   Genes: CYP27A1
   Evidence: PMID 1708392, 9660774

29. RE3251
   5beta-cholestane-3alpha,7alpha,12alpha,26-tetrol + H+ + NADPH + O2 -> 5beta-cholestane-3alpha,7alpha,12alpha,27,27-pentaol + H2O + NADP+  (mitochondria)
   Genes: CYP27A1
   Evidence: PMID 9210654, 9660774

30. HMR_1624, EC 6.2.1.7
   3alpha,7alpha,12alpha-trihydroxy-5beta-cholestanate + ATP + CoA -> 25(R)THCA-CoA + AMP + PPi  (endoplasmic reticulum)
   Genes: SLC27A5 or SLC27A2
   Evidence: PMID 10198260, 3183523, 8301225

31. HMR_1625, EC 6.2.1.7
   3alpha,7alpha,12alpha-trihydroxy-5beta-cholestanate + ATP + CoA -> 25(R)THCA-CoA + AMP + PPi  (peroxisome)
   Genes: SLC27A5 or SLC27A2

32. HMR_1632, EC 5.1.99.4
   25(R)THCA-CoA -> 25(S)THCA-CoA  (peroxisome)
   Genes: AMACR
   Evidence: PMID 11864182, 11060344, 10709654

33. HMR_1638, EC 1.3.3.6, 1.17.99.-
   25(S)THCA-CoA + FADH2 + O2 -> 3alpha,7alpha,12alpha-trihydroxy-5beta-cholest-24-enoyl-CoA + FAD + 2 H2O  (peroxisome)
   Genes: ACOX3 or ACOX1

34. HMR_1642, EC 4.2.1.107
   3alpha,7alpha,12alpha-trihydroxy-5beta-cholest-24-enoyl-CoA + H2O -> (24R,25R)3alpha,7alpha,12alpha,24-tetrahydroxy-5beta-cholestanoyl-CoA  (peroxisome)
   Genes: ACAA1 or EHHADH or HSD17B4
   Evidence: PMID 8902629

35. HMR_1646, EC 1.1.1.35, 1.1.1.211
   (24R,25R)3alpha,7alpha,12alpha,24-tetrahydroxy-5beta-cholestanoyl-CoA + NAD+ -> 3alpha,7alpha,12alpha-trihydroxy-5beta-24-oxocholestanoyl-CoA + H+ + NADH  (peroxisome)
   Genes: ACAA1 or EHHADH or HSD17B4
   Evidence: PMID 11330072

36. HMR_1652, EC 2.3.1.176, 2.3.1.16
   3alpha,7alpha,12alpha-trihydroxy-5beta-24-oxocholestanoyl-CoA + CoA -> choloyl-CoA + propanoyl-CoA  (peroxisome)
   Genes: ACAA1 or SCP2 or MYO5B
   Evidence: PMID 1121274, 11356164, 6378901

37. HMR_1663, EC 3.1.2.27
   choloyl-CoA + H2O -> cholate + CoA + H+  (peroxisome)
   Genes: ACOT8
   Evidence: PMID 11454857, 10944470, 10817395, 11673457

38. HMR_1667, EC 2.3.1.65
   choloyl-CoA + taurine -> CoA + taurocholate  (peroxisome)
   Genes: BAAT
   Evidence: PMID 10884298, 12239217, 12543708, 15026425, 3741411, 6884990

39. Bile Acid Coenzyme A: Amino Acid N-Acyltransferase, EC 2.3.1.65
   choloyl-CoA + glycine -> CoA + glycocholate  (peroxisome)
   Genes: BAAT

40. Hydroxysteroid (17-Beta) Dehydrogenase 4, EC 3.10.1.1
   3alpha,7alpha,12alpha-trihydroxy-5beta-cholest-24-enoyl-CoA + H+ + NADPH + O2 -> 3alpha,7alpha,12alpha-trihydroxy-5beta-24-oxocholestanoyl-CoA + H2O + NADP+  (peroxisome)
   Genes: HSD17B4

41. HMR_1639, EC 1.3.3.6, 1.17.99.-
   25(S)THCA-CoA + O2 -> 3alpha,7alpha,12alpha-trihydroxy-5beta-cholest-24-enoyl-CoA + H2O2  (peroxisome)
   Genes: ACOX3 or ACOX1
   Evidence: PMID 11356170, 8943006

42. Alpha-Methylacyl Coenzyme A Racemase, EC 5.1.99.4
   25(R)THCA-CoA -> 25(S)THCA-CoA  (mitochondria)
   Genes: AMACR
   Evidence: PMID 11864182, 11060344, 10709654

43. Acyl Coenzyme A Oxidase, EC 1.3.3.6, 1.17.99.-
   25(S)THCA-CoA + O2 -> 3alpha,7alpha,12alpha-trihydroxy-5beta-cholest-24-enoyl-CoA + H2O2  (mitochondria)
   Genes: ACOX3 or ACOX1
   Evidence: PMID 10709654

44. Propanoyl Coenzyme A C-Acyltransferase, EC 2.3.1.176, 2.3.1.16
   3alpha,7alpha,12alpha-trihydroxy-5beta-24-oxocholestanoyl-CoA + CoA -> choloyl-CoA + propanoyl-CoA  (mitochondria)
   Genes: ACAA1 or SCP2 or MYO5B
   Evidence: PMID 1121274, 11356164, 6378901

45. HMR_1662, EC 3.1.2.27
   choloyl-CoA + H2O -> cholate + CoA + H+  (mitochondria)
   Genes: ACOT8
   Evidence: PMID 11454857, 10944470, 10817395, 11673457

46. HMR_3799, EC 3.1.2.2
   H2O + propanoyl-CoA -> CoA + H+ + propanoate  (mitochondria)
   Genes: ACOT7 or ACOT2 or BAAT or ACOT4 or ACOT1 or ACOT6
   Evidence: PMID 11013297

47. HMR_1659
   ATP [cytosol] + choloyl-CoA [cytosol] + H2O [cytosol] -> ADP [cytosol] + choloyl-CoA [peroxisome] + Pi [cytosol]
   Genes: IDH3G or PDZD4 or ABCD1 or SLC6A8 or PNCK or DUSP9 or SSR4 or SRPK3 or BCAP31 or PLXNB3 or L1CAM
   Evidence: PMID 18619829

48. HMR_1660, EC 3.1.2.27
   choloyl-CoA + H2O -> cholate + CoA + H+  (cytosol)
   Genes: ACOT8
   Evidence: PMID 10884298

49. HMR_1830, EC 1.14.13.17
   cholate + H2O + NADP+ -> 3alpha,12alpha-dihydroxy-5beta-cholanate + H+ + NADPH + O2  (cytosol)
   Genes: CYP7A1
   Evidence: PMID 12393855, 11344576

50. HMR_1832, EC 6.2.1.7
   3alpha,12alpha-dihydroxy-5beta-cholanate + ATP + CoA <-> AMP + deoxycholoyl-CoA + PPi  (cytosol)
   Genes: SLC27A5 or SLC27A2
   Evidence: PMID 6639941

51. HMR_1835, EC 2.3.1.65
   CoA + H+ + taurodeoxycholate <-> deoxycholoyl-CoA + taurine  (cytosol)
   Genes: BAAT
   Evidence: PMID 11980911, 10884298

52. HMR_1668, EC 2.3.1.65
   choloyl-CoA + taurine -> CoA + taurocholate  (cytosol)
   Genes: BAAT
   Evidence: PMID 10884298, 12239217, 12543708, 15026425, 3741411, 6884990

53. Taurocholic acid sulfotransferase, EC 2.8.2.14
   PAPS + taurocholate -> H+ + PAP + Taurocholic acid 3-sulfate  (cytosol)
   Genes: SULT2A1
   Evidence: PMID 16949895, 19131563, 25210150

54. HMR_1843, EC 2.8.2.14
   PAPS + taurolithocholate <-> PAP + sulfotaurolithocholate  (cytosol)
   Genes: SULT2A1

55. HMR_1723, EC 2.3.1.65
   chenodeoxycholoyl-CoA + taurine -> CoA + taurochenodeoxycholate  (cytosol)
   Genes: BAAT
   Evidence: PMID 12810727, 6884990

56. Taurochenodeoxycholic acid 6alpha-hydroxylase, EC 1.14.13.97
   NADPH + O2 + taurochenodeoxycholate -> H2O + NADP+ + Taurohyocholic acid; N-(3alpha,6alpha,7alpha-Trihydroxy-5beta-cholan-24-oyl)taurine  (cytosol)
   Genes: CYP3A4
   Evidence: PMID 10216279, 17263554

57. Taurochenodeoxycholic acid sulfotransferase, EC 2.8.2.14
   PAPS + taurochenodeoxycholate -> H+ + PAP + Taurochenodeoxycholic acid 3-sulfate  (cytosol)
   Genes: SULT2A1
   Evidence: PMID 16949895, 19131563, 25210150

58. HMR_1841, EC 6.2.1.-, 2.3.1.65
   AMP + H+ + PPi + taurolithocholate <-> ATP + lithocholate + taurine  (cytosol)
   Genes: BAAT
   Evidence: PMID 11980911

59. Lithocholic acid 1beta-hydroxylase, EC 1.14.13.97
   2 H+ + lithocholate + NADPH + O2 -> H2O + hyodeoxycholate + NADP+  (cytosol)
   Genes: CYP3A4

60. UDP-Glucuronosyltransferase (UGT) cytosolic (hyodeoxycholic acid), EC 2.4.1.17
   hyodeoxycholate + UDP-glucuronate -> H+ + UDP + Hyodeoxycholic acid-24glucuronide, HDCA-24G  (cytosol)
   Genes: UGT2A3 or UGT2A1
   Evidence: PMID 10529008, 8244999, 21995321, 23756265

61. UDP-Glucuronosyltransferase (UGT) cytosolic (hyodeoxycholic acid), EC 2.4.1.17
   hyodeoxycholate + UDP-glucuronate -> H+ + UDP + Hyodeoxycholic acid-6glucuronide, HDCA-6G  (cytosol)
   Genes: UGT2A3 or UGT2B4 or UGT2B7 or UGT2A1
   Evidence: PMID 10529008, 8244999, 23756265

62. HMR_1839, EC 1.14.13.95
   H+ + lithocholate + NADPH + O2 -> 3alpha,12alpha-dihydroxy-5beta-cholanate + H2O + NADP+  (cytosol)
   Genes: CYP8B1
   Evidence: PMID 11980911

63. Glycodeoxycholate Amidohydrolase, EC 3.5.1.24
   3alpha,12alpha-dihydroxy-5beta-cholanate + glycine + H+ <-> glycodeoxycholate + H2O  (cytosol)

64. Glycodeoxycholic acid sulfotransferase, EC 2.8.2.14
   glycodeoxycholate + PAPS -> H+ + PAP + Glycodeoxycholic acid 3-sulfate  (cytosol)
   Genes: SULT2A1
   Evidence: PMID 16949895, 19131563, 25210150

65. 3-dehydro-deoxycholic acid formation, EC 1.14.13.97
   3alpha,12alpha-dihydroxy-5beta-cholanate + H+ + NADPH + O2 -> 2 H2O + NADP+ + 3-dehydro-Deoxycholate  (cytosol)
   Genes: CYP3A4
   Evidence: PMID 15708356, 17263554

66. UDP-Glucuronosyltransferase (UGT) cytosolic (deoxycholic acid), EC 2.4.1.17
   3alpha,12alpha-dihydroxy-5beta-cholanate + UDP-glucuronate -> UDP + Deoxycholic acid-24glucuronide, CDA-24G  (cytosol)
   Genes: UGT2B7 or UGT2A1
   Evidence: PMID 23756265, 21995321

67. UDP-Glucuronosyltransferase (UGT) cytosolic (deoxycholic acid), EC 2.4.1.17
   3alpha,12alpha-dihydroxy-5beta-cholanate + UDP-glucuronate -> UDP + Deoxycholic acid-3glucuronide, CDA-3G  (cytosol)
   Genes: UGT2B7 or UGT2A1
   Evidence: PMID 23756265, 21995321

68. Deoxycholic acid sulfotransferase, EC 2.8.2.14
   3alpha,12alpha-dihydroxy-5beta-cholanate + PAPS -> H+ + PAP + Deoxycholic acid 3-sulfate  (cytosol)
   Genes: SULT2A1
   Evidence: PMID 16949895, 19131563, 25210150

69. HMR_1844, EC 6.2.1.-, 2.3.1.65
   AMP + glycolithocholate + H+ + PPi <-> ATP + glycine + lithocholate  (cytosol)
   Genes: BAAT
   Evidence: PMID 11980911

70. HMR_1670, EC 2.3.1.65
   choloyl-CoA + glycine -> CoA + glycocholate  (cytosol)
   Genes: BAAT
   Evidence: PMID 10884298, 12239217, 12543708, 15026425, 3741411, 6884990

71. Glycocholic acid sulfotransferase, EC 2.8.2.14
   glycocholate + PAPS -> H+ + PAP + Glycocholic acid 3-sulfate  (cytosol)
   Genes: SULT2A1
   Evidence: PMID 16949895, 19131563, 25210150

72. HMR_1722, EC 2.3.1.65
   chenodeoxycholoyl-CoA + glycine -> CoA + glycochenodeoxycholate  (cytosol)
   Genes: BAAT
   Evidence: PMID 12810727, 6884990

73. Glycochenodeoxycholic acid sulfotransferase, EC 2.8.2.14
   glycochenodeoxycholate + PAPS -> H+ + PAP + Glycochenodeoxycholic acid 3-sulfate  (cytosol)
   Genes: SULT2A1
   Evidence: PMID 16949895, 19131563, 25210150

74. Formation of Glycoursodeoxycholate
   glycine + Ursodeoxycholyl Coenzyme A -> CoA + glycoursodeoxycholate  (cytosol)
   Genes: BAAT
   Evidence: PMID 11344576, 6631218

75. Transport of Bile Acid, Glycoursodeoxycholate, Active Transport
   ATP [cytosol] + glycoursodeoxycholate [cytosol] + H2O [cytosol] -> ADP [cytosol] + glycoursodeoxycholate [extracellular] + H+ [cytosol] + Pi [cytosol]
   Genes: ABCB11 or ABCC3 or ABCC11
   Evidence: PMID 19498215

76. Glycoursodeoxycholic acid sulfotransferase, EC 2.8.2.14
   glycoursodeoxycholate + PAPS -> H+ + PAP + Glycoursodeoxycholic acid 3-sulfate  (cytosol)
   Genes: SULT2A1
   Evidence: PMID 16949895, 19131563, 25210150

77. 3-dehydro-lithocholic acid formation, EC 1.14.13.97
   H+ + lithocholate + NADPH + O2 -> 2 H2O + NADP+ + 3-dehydro-Lithocholate  (cytosol)
   Genes: CYP3A4
   Evidence: PMID 15708356, 17263554

78. UDP-Glucuronosyltransferase (UGT) cytosolic (lithocholic acid), EC 2.4.1.17
   lithocholate + UDP-glucuronate -> UDP + Lithocholic acid-24glucuronide, CDCA-24G  (cytosol)
   Genes: UGT2A3 or UGT2B7 or UGT2A1
   Evidence: PMID 17058234, 23756265, 25210150

79. UDP-Glucuronosyltransferase (UGT) cytosolic (lithocholic acid), EC 2.4.1.17
   lithocholate + UDP-glucuronate -> UDP + Lithocholic acid-3glucuronide, CDCA-3G  (cytosol)
   Genes: UGT2A3 or UGT2B7 or UGT2A1
   Evidence: PMID 17058234, 23756265, 25210150, 16749861, 10529008, 21995321

80. Lithocholic acid sulfotransferase, EC 2.8.2.14
   lithocholate + PAPS -> H+ + PAP + Lithocholic acid 3-sulfate  (cytosol)
   Genes: SULT2A1
   Evidence: PMID 16949895, 19131563, 25210150

81. HMR_3911, EC 1.8.1.3
   H+ + NADH + taurine <-> H2O + hypotaurine + NAD+  (cytosol)
   Evidence: PMID 13979247, 16680556, 7295801

82. HMR_4679, EC 1.13.11.19
   cysteamine + O2 <-> H+ + hypotaurine  (cytosol)
   Genes: ADO
   Evidence: PMID 17153586, 17581819, 3657558

83. Formation of Tauroursodeoxycholate
   taurine + Ursodeoxycholyl Coenzyme A -> CoA + tauroursodeoxycholate  (cytosol)
   Genes: BAAT
   Evidence: PMID 11344576, 6631218

84. Transport of Bile Acid, Tauroursodeoxycholate, Active Transport
   ATP [cytosol] + H2O [cytosol] + tauroursodeoxycholate [cytosol] -> ADP [cytosol] + H+ [cytosol] + Pi [cytosol] + tauroursodeoxycholate [extracellular]
   Genes: ABCB11 or ABCC3 or ABCC11
   Evidence: PMID 19498215

85. Tauroursodeoxycholic acid sulfotransferase, EC 2.8.2.14
   PAPS + tauroursodeoxycholate -> H+ + PAP + Tauroursodeoxycholic acid 3-sulfate  (cytosol)
   Genes: SULT2A1
   Evidence: PMID 16949895, 19131563, 25210150

86. 3-dehydrocholic acid formation, EC 1.14.13.97
   cholate + H+ + NADPH + O2 -> 2 H2O + NADP+ + 3-Dehydrocholic acid; 3oxo-7alpha,12alpha-Dihydroxy-5beta-cholan-24-oic acid  (cytosol)
   Genes: CYP3A4
   Evidence: PMID 15708356, 17263554

87. UDP-Glucuronosyltransferase (UGT) cytosolic (cholic acid), EC 2.4.1.17
   cholate + UDP-glucuronate -> UDP + Cholic acid-24glucuronide, CA-24G  (cytosol)
   Genes: UGT2A1
   Evidence: PMID 10529008, 8244999, 21995321, 23756265

88. Cholic acid sulfotransferase, EC 2.8.2.14
   cholate + PAPS -> H+ + PAP + Cholic acid 3-sulfate  (cytosol)
   Genes: SULT2A1
   Evidence: PMID 16949895, 19131563, 25210150

89. HMR_1673, EC 1.3.1.3, 1.3.99.6
   7alpha-hydroxycholest-4-en-3-one + H+ + NADPH -> 7alpha-hydroxy-5beta-cholestan-3-one + NADP+  (cytosol)
   Genes: AKR1D1
   Evidence: PMID 7508385

90. HMR_1676, EC 1.1.1.213, 1.1.1.50
   7alpha-hydroxy-5beta-cholestan-3-one + H+ + NADPH -> 5beta-cholestane-3alpha,7alpha-diol + NADP+  (cytosol)
   Genes: AKR1C2 or AKR1C1 or AKR1C3 or AKR1C4
   Evidence: PMID 1554355, 1591235, 3459552

91. Cholestanetriol 26-Monooxygenase, EC 1.14.13.15
   5beta-cholestane-3alpha,7alpha-diol + H+ + NADPH + O2 -> 5beta-cholestane-3alpha,7alpha,26-triol + H2O + NADP+  (cytosol)
   Genes: CYP27A1
   Evidence: PMID 1708392, 2019602, 9660774

92. HMR_1684, EC 1.1.1.1
   3alpha,7alpha-dihydroxy-5beta-cholestan-26-al + H+ + NADH <-> 5beta-cholestane-3alpha,7alpha,26-triol + NAD+  (cytosol)
   Genes: ADHFE1 or ADH6 or ADH1A or ADH7 or ADH1B or ADH5 or ADH4 or ADH1C
   Evidence: PMID 5487878, 6338006, 6379302

93. HMR_1678, EC 1.1.1.50
   7alpha-hydroxy-5beta-cholestan-3-one + H+ + NADH -> 5beta-cholestane-3alpha,7alpha-diol + NAD+  (cytosol)
   Genes: AKR1C4
   Evidence: PMID 1554355, 1591235, 3459552

94. HMR_1682, EC 1.14.13.15
   5beta-cholestane-3alpha,7alpha-diol + H+ + NADPH + O2 -> 5beta-cholestane-3alpha,7alpha,26-triol + H2O + NADP+  (mitochondria)
   Genes: CYP27A1
   Evidence: PMID 1708392, 2019602, 9660774

95. Cholestanetriol 26-Monooxygenase, EC 1.14.13.15
   5beta-cholestane-3alpha,7alpha,26-triol + NADP+ -> 3alpha,7alpha-dihydroxy-5beta-cholestan-26-al + H+ + NADPH  (mitochondria)
   Genes: CYP27A1
   Evidence: PMID 1708392, 9660774

96. HMR_1693, EC 1.14.13.15
   3alpha,7alpha-dihydroxy-5beta-cholestan-26-al + NADPH + O2 -> 3alpha,7alpha-dihydroxy-5beta-cholestanate + H2O + NADP+  (mitochondria)
   Genes: CYP27A1
   Evidence: PMID 1708392, 9660774

97. RE1807, EC 1.14.13.67
   3alpha,7alpha-dihydroxy-5beta-cholestan-26-al + H2O + NADP+ <-> 3alpha,7alpha-dihydroxy-5beta-cholestanate + 2 H+ + NADPH  (mitochondria)
   Genes: CYP27A1
   Evidence: PMID 9660774

98. RE1804M, EC 1.5.3.11
   5beta-cholestane-3alpha,7alpha,26-triol + NAD+ <-> 3alpha,7alpha-dihydroxy-5beta-cholestan-26-al + H+ + NADH  (mitochondria)
   Genes: CYP27A1
   Evidence: PMID 9660774

99. 5-Beta-Cytochrome P450, Family 27, Subfamily A, Polypeptide 1, EC 1.14.13.15
   5beta-cholestane-3alpha,7alpha,26-triol + H+ + NADPH + O2 -> 3alpha,7alpha-dihydroxy-5beta-cholestan-26-al + 2 H2O + NADP+  (mitochondria)
   Genes: CYP27A1

100. HMR_1687, EC 1.14.13.15
   5beta-cholestane-3alpha,7alpha-diol + H+ + NADPH + O2 -> 5beta-cholestane-3alpha,7alpha,27-triol + H2O + NADP+  (mitochondria)
   Genes: CYP27A1
   Evidence: PMID 11454857

101. HMR_1689, EC 1.14.13.15
   5beta-cholestane-3alpha,7alpha,27-triol + NAD+ -> 3alpha,7alpha-dihydroxy-5beta-cholestan-27-al + H+ + NADH  (mitochondria)
   Genes: CYP27A1
   Evidence: PMID 9660774

102. HMR_1691, EC 1.14.13.15
   3alpha,7alpha-dihydroxy-5beta-cholestan-27-al + H2O + NADP+ -> 3alpha,7alpha-dihydroxy-5beta-cholestanate + H+ + NADPH  (mitochondria)
   Genes: CYP27A1
   Evidence: PMID 9660774

103. HMR_1692, EC 1.2.1.3
   3alpha,7alpha-dihydroxy-5beta-cholestan-26-al + H2O + NAD+ <-> 3alpha,7alpha-dihydroxy-5beta-cholestanate + 2 H+ + NADH  (cytosol)
   Genes: ALDH3A2 or ALDH2 or ALDH1B1 or ALDH9A1 or ALDH7A1
   Evidence: PMID 11182138, 8155713, 9538213